Caprolactam degradation in Sulfolobus islandicus (strain M.16.27)
Subsystem of Path2Models BMID000000141054, a genome-scale metabolic model of Sulfolobus islandicus (strain M.16.27). It holds 1 reaction and 6 genes.
The model assigns no subsystems; reactions are grouped by the KEGG pathway of their KEGG reaction, so a group may be only a fragment of its pathway. Arrows are two-way because the pipeline did not curate directions.

- H(+) + NADH(2-) + 3-oxoadipyl-CoA(5-) <=> 3-hydroxyadipyl-CoA + NAD(+) in the intracellular. (S)-3-hydroxyacyl-CoA:NAD+ oxidoreductase (EC 1.1.1.157, 1.1.1.35), encoded by M1627_RS12265 [M1627_2435] or M1627_RS12640 [M1627_2513] or MetaCyc_GH3D_308_MONOMER or MetaCyc_GH3D_850_MONOMER or MetaCyc_GH3D_911_MONOMER or MetaCyc_GH3D_1664_MONOMER.